One subsystem of blankName (kaist-sbml/BtaSBML2964), a genome-scale metabolic model of Homo sapiens: 4193 reactions and 608 genes (part 15 of 19).

- H+ [extracellular] + Histidyl-Phenylalanyl-Arginine [extracellular] <-> H+ [cytosol] + Histidyl-Phenylalanyl-Arginine [cytosol]. Transport of HisPheArg, Extracellular, encoded by SLC15A1 or SLC15A2.
- H+ [extracellular] + Histidyl-Prolyl-Lysine [extracellular] <-> H+ [cytosol] + Histidyl-Prolyl-Lysine [cytosol]. Transport of HisProLys, Extracellular, encoded by SLC15A1 or SLC15A2.
- H+ [extracellular] + Histidyl-Tryptophanyl-Histidine [extracellular] <-> H+ [cytosol] + Histidyl-Tryptophanyl-Histidine [cytosol]. Transport of HisTrpHis, Extracellular, encoded by SLC15A1 or SLC15A2.
- H+ [extracellular] + Isoleucyl-Arginyl-Isoleucine [extracellular] <-> H+ [cytosol] + Isoleucyl-Arginyl-Isoleucine [cytosol]. Transport of IleArgIle, Extracellular, encoded by SLC15A1 or SLC15A2.
- H+ [extracellular] + Isoleucyl-Asparaginyl-Histidine [extracellular] <-> H+ [cytosol] + Isoleucyl-Asparaginyl-Histidine [cytosol]. Transport of IleAsnHis, Extracellular, encoded by SLC15A1 or SLC15A2.
- H+ [extracellular] + Isolecyl-Aspartate [extracellular] <-> H+ [cytosol] + Isolecyl-Aspartate [cytosol]. Transport of IleAsp, Extracellular, encoded by SLC15A1 or SLC15A2.
- H+ [extracellular] + Isolecyl-Glutaminyl-Glutamate [extracellular] <-> H+ [cytosol] + Isolecyl-Glutaminyl-Glutamate [cytosol]. Transport of IleGlnGlu, Extracellular, encoded by SLC15A1 or SLC15A2.
- H+ [extracellular] + Isolecyl-Glycyl-Arginine [extracellular] <-> H+ [cytosol] + Isolecyl-Glycyl-Arginine [cytosol]. Transport of IleGlyArg, Extracellular, encoded by SLC15A1 or SLC15A2.
- H+ [extracellular] + Isolecyl-Prolyl-Lysine [extracellular] <-> H+ [cytosol] + Isolecyl-Prolyl-Lysine [cytosol]. Transport of IleProLys, Extracellular, encoded by SLC15A1 or SLC15A2.
- H+ [extracellular] + Isolecyl-Seryl-Arginine [extracellular] <-> H+ [cytosol] + Isolecyl-Seryl-Arginine [cytosol]. Transport of IleSerArg, Extracellular, encoded by SLC15A1 or SLC15A2.
- H+ [extracellular] + Isolecyl-Tryptophanyl-Tyrosine [extracellular] <-> H+ [cytosol] + Isolecyl-Tryptophanyl-Tyrosine [cytosol]. Transport of IleTrptyr, Extracellular, encoded by SLC15A1 or SLC15A2.
- H+ [extracellular] + Leucyl-Alanyl-Arginine [extracellular] <-> H+ [cytosol] + Leucyl-Alanyl-Arginine [cytosol]. Transport of LeuAlaArg, Extracellular, encoded by SLC15A1 or SLC15A2.
- H+ [extracellular] + Leucyl-Asparaginyl-Aspartate [extracellular] <-> H+ [cytosol] + Leucyl-Asparaginyl-Aspartate [cytosol]. Transport of LeuAsnAsp, Extracellular, encoded by SLC15A1 or SLC15A2.
- H+ [extracellular] + Leucyl-Aspartyl-Lysine [extracellular] <-> H+ [cytosol] + Leucyl-Aspartyl-Lysine [cytosol]. Transport of LeuAspLys, Extracellular, encoded by SLC15A1 or SLC15A2.
- H+ [extracellular] + Leucyl-Leucyl-Tryptophan [extracellular] <-> H+ [cytosol] + Leucyl-Leucyl-Tryptophan [cytosol]. Transport of LeuLeuTrp, Extracellular, encoded by SLC15A1 or SLC15A2.
- H+ [extracellular] + Leucyl-Proline [extracellular] <-> H+ [cytosol] + Leucyl-Proline [cytosol]. Transport of LeuPro, Extracellular, encoded by SLC15A1 or SLC15A2.
- H+ [extracellular] + Leucyl-Prolyl-Arginine [extracellular] <-> H+ [cytosol] + Leucyl-Prolyl-Arginine [cytosol]. Transport of LeuProArg, Extracellular, encoded by SLC15A1 or SLC15A2.
- H+ [extracellular] + Leucyl-Seryl-Tryptophan [extracellular] <-> H+ [cytosol] + Leucyl-Seryl-Tryptophan [cytosol]. Transport of LeuSerTrp, Extracellular, encoded by SLC15A1 or SLC15A2.
- H+ [extracellular] + Leucyl-Tryptophan [extracellular] <-> H+ [cytosol] + Leucyl-Tryptophan [cytosol]. Transport of LeuTrp, Extracellular, encoded by SLC15A1 or SLC15A2.
- H+ [extracellular] + Leucyl-Tryptophanyl-Arginine [extracellular] <-> H+ [cytosol] + Leucyl-Tryptophanyl-Arginine [cytosol]. Transport of LeuTrpArg, Extracellular, encoded by SLC15A1 or SLC15A2.
- H+ [extracellular] + Leucyl-Tyrosyl-Tyrosine [extracellular] <-> H+ [cytosol] + Leucyl-Tyrosyl-Tyrosine [cytosol]. Transport of Leutyrtyr, Extracellular, encoded by SLC15A1 or SLC15A2.
- H+ [extracellular] + Leucyl-Valine [extracellular] <-> H+ [cytosol] + Leucyl-Valine [cytosol]. Transport of LeuVal, Extracellular, encoded by SLC15A1 or SLC15A2.
- H+ [extracellular] + Lysyl-Arginyl-Leucine [extracellular] <-> H+ [cytosol] + Lysyl-Arginyl-Leucine [cytosol]. Transport of LysArgLeu, Extracellular, encoded by SLC15A1 or SLC15A2.
- H+ [extracellular] + Lysyl-Cysteinyl-Histidine [extracellular] <-> H+ [cytosol] + Lysyl-Cysteinyl-Histidine [cytosol]. Transport of LysCysHis, Extracellular, encoded by SLC15A1 or SLC15A2.
- H+ [extracellular] + Lysyl-Glutaminyl-Phenylalanine [extracellular] <-> H+ [cytosol] + Lysyl-Glutaminyl-Phenylalanine [cytosol]. Transport of LysGlnPhe, Extracellular, encoded by SLC15A1 or SLC15A2.
- H+ [extracellular] + Lysyl-Glutamyl-Glutamate [extracellular] <-> H+ [cytosol] + Lysyl-Glutamyl-Glutamate [cytosol]. Transport of LysGluGlu, Extracellular, encoded by SLC15A1 or SLC15A2.
- H+ [extracellular] + Lysyl-Lysyl-Lysine [extracellular] <-> H+ [cytosol] + Lysyl-Lysyl-Lysine [cytosol]. Transport of LysLysLys, Extracellular, encoded by SLC15A1 or SLC15A2.
- H+ [extracellular] + Lysyl-Phenylalanyl-Isoleucine [extracellular] <-> H+ [cytosol] + Lysyl-Phenylalanyl-Isoleucine [cytosol]. Transport of LysPheIle, Extracellular, encoded by SLC15A1 or SLC15A2.
- H+ [extracellular] + Lysyl-Tryptophanyl-Arginine [extracellular] <-> H+ [cytosol] + Lysyl-Tryptophanyl-Arginine [cytosol]. Transport of LysTrpArg, Extracellular, encoded by SLC15A1 or SLC15A2.
- H+ [extracellular] + Lysyl-Tyrosyl-Isoleucine [extracellular] <-> H+ [cytosol] + Lysyl-Tyrosyl-Isoleucine [cytosol]. Transport of LystyrIle, Extracellular, encoded by SLC15A1 or SLC15A2.
- H+ [extracellular] + Lysyl-Valyl-Phenylalanine [extracellular] <-> H+ [cytosol] + Lysyl-Valyl-Phenylalanine [cytosol]. Transport of LysValPhe, Extracellular, encoded by SLC15A1 or SLC15A2.
- H+ [extracellular] + Lysyl-Valyl-Tryptophan [extracellular] <-> H+ [cytosol] + Lysyl-Valyl-Tryptophan [cytosol]. Transport of LysValTrp, Extracellular, encoded by SLC15A1 or SLC15A2.
- H+ [extracellular] + Methionyl-Arginyl-Leucine [extracellular] <-> H+ [cytosol] + Methionyl-Arginyl-Leucine [cytosol]. Transport of MetArgLeu, Extracellular, encoded by SLC15A1 or SLC15A2.
- H+ [extracellular] + Methionyl-Asparaginyl-Tyrosine [extracellular] <-> H+ [cytosol] + Methionyl-Asparaginyl-Tyrosine [cytosol]. Transport of MetAsntyr, Extracellular, encoded by SLC15A1 or SLC15A2.
- H+ [extracellular] + Methionyl-Glutaminyl-Tyrosine [extracellular] <-> H+ [cytosol] + Methionyl-Glutaminyl-Tyrosine [cytosol]. Transport of MetGlntyr, Extracellular, encoded by SLC15A1 or SLC15A2.
- H+ [extracellular] + Methionyl-Glycyl-Arginine [extracellular] <-> H+ [cytosol] + Methionyl-Glycyl-Arginine [cytosol]. Transport of MetGlyArg, Extracellular, encoded by SLC15A1 or SLC15A2.
- H+ [extracellular] + Methionyl-Histidyl-Lysine [extracellular] <-> H+ [cytosol] + Methionyl-Histidyl-Lysine [cytosol]. Transport of MetHisLys, Extracellular, encoded by SLC15A1 or SLC15A2.
- H+ [extracellular] + Methionyl-Methionyl-Isoleucine [extracellular] <-> H+ [cytosol] + Methionyl-Methionyl-Isoleucine [cytosol]. Transport of MetMetIle, Extracellular, encoded by SLC15A1 or SLC15A2.
- H+ [extracellular] + Methionyl-Phenylalanyl-Arginine [extracellular] <-> H+ [cytosol] + Methionyl-Phenylalanyl-Arginine [cytosol]. Transport of MetPheArg, Extracellular, encoded by SLC15A1 or SLC15A2.
- H+ [extracellular] + Methionyl-Tryptophanyl-Phenylalanine [extracellular] <-> H+ [cytosol] + Methionyl-Tryptophanyl-Phenylalanine [cytosol]. Transport of MetTrpPhe, Extracellular, encoded by SLC15A1 or SLC15A2.
- H+ [extracellular] + Phenylalanyl-Asparaginyl-Methionine [extracellular] <-> H+ [cytosol] + Phenylalanyl-Asparaginyl-Methionine [cytosol]. Transport of PheAsnMet, Extracellular, encoded by SLC15A1 or SLC15A2.
- H+ [extracellular] + Phenylalanyl-Aspartate [extracellular] <-> H+ [cytosol] + Phenylalanyl-Aspartate [cytosol]. Transport of PheAsp, Extracellular, encoded by SLC15A1 or SLC15A2.
- H+ [extracellular] + Phenylalanyl-Glutaminyl-Phenylalanine [extracellular] <-> H+ [cytosol] + Phenylalanyl-Glutaminyl-Phenylalanine [cytosol]. Transport of PheGlnPhe, Extracellular, encoded by SLC15A1 or SLC15A2.
- H+ [extracellular] + Phenylalanyl-Leucine [extracellular] <-> H+ [cytosol] + Phenylalanyl-Leucine [cytosol]. Transport of PheLeu, Extracellular, encoded by SLC15A1 or SLC15A2.
- H+ [extracellular] + Phenylalanyl-Leucyl-Aspartate [extracellular] <-> H+ [cytosol] + Phenylalanyl-Leucyl-Aspartate [cytosol]. Transport of PheLeuAsp, Extracellular, encoded by SLC15A1 or SLC15A2.
- H+ [extracellular] + Phenylalanyl-Leucyl-Histidine [extracellular] <-> H+ [cytosol] + Phenylalanyl-Leucyl-Histidine [cytosol]. Transport of PheLeuHis, Extracellular, encoded by SLC15A1 or SLC15A2.
- H+ [extracellular] + Phenylalanyl-Lysyl-Alanine [extracellular] <-> H+ [cytosol] + Phenylalanyl-Lysyl-Alanine [cytosol]. Transport of PheLysAla, Extracellular, encoded by SLC15A1 or SLC15A2.
- H+ [extracellular] + Phenylalanyl-Lysyl-Proline [extracellular] <-> H+ [cytosol] + Phenylalanyl-Lysyl-Proline [cytosol]. Transport of PheLysPro, Extracellular, encoded by SLC15A1 or SLC15A2.
- H+ [extracellular] + Phenylalanyl-Phenylalanine [extracellular] <-> H+ [cytosol] + Phenylalanyl-Phenylalanine [cytosol]. Transport of PhePhe, Extracellular, encoded by SLC15A1 or SLC15A2.
- H+ [extracellular] + Phenylalanyl-Phenylalaninyl-Asparagine [extracellular] <-> H+ [cytosol] + Phenylalanyl-Phenylalaninyl-Asparagine [cytosol]. Transport of PhePheAsn, Extracellular, encoded by SLC15A1 or SLC15A2.
- H+ [extracellular] + Phenylalanyl-Phenylalaninyl-Threonine [extracellular] <-> H+ [cytosol] + Phenylalanyl-Phenylalaninyl-Threonine [cytosol]. Transport of PhePheThr, Extracellular, encoded by SLC15A1 or SLC15A2.
- H+ [extracellular] + Phenylalanyl-Prolyl-Arginine [extracellular] <-> H+ [cytosol] + Phenylalanyl-Prolyl-Arginine [cytosol]. Transport of PheProArg, Extracellular, encoded by SLC15A1 or SLC15A2.
- H+ [extracellular] + Phenylalanyl-Seryl-Tryptophan [extracellular] <-> H+ [cytosol] + Phenylalanyl-Seryl-Tryptophan [cytosol]. Transport of PheSerTrp, Extracellular, encoded by SLC15A1 or SLC15A2.
- H+ [extracellular] + Phenylalanyl-Threonyl-Lysine [extracellular] <-> H+ [cytosol] + Phenylalanyl-Threonyl-Lysine [cytosol]. Transport of PheThrLys, Extracellular, encoded by SLC15A1 or SLC15A2.
- H+ [extracellular] + Phenylalanyl-Tryptophanyl-Leucine [extracellular] <-> H+ [cytosol] + Phenylalanyl-Tryptophanyl-Leucine [cytosol]. Transport of PheTrpLeu, Extracellular, encoded by SLC15A1 or SLC15A2.
- H+ [extracellular] + Phenylalanyl-Tyrosine [extracellular] <-> H+ [cytosol] + Phenylalanyl-Tyrosine [cytosol]. Transport of Phetyr, Extracellular, encoded by SLC15A1 or SLC15A2.
- H+ [extracellular] + Phenylalanyl-Tyrosinyl-Glutamine [extracellular] <-> H+ [cytosol] + Phenylalanyl-Tyrosinyl-Glutamine [cytosol]. Transport of PhetyrGln, Extracellular, encoded by SLC15A1 or SLC15A2.
- H+ [extracellular] + Phenylalanyl-Tyrosinyl-Lysine [extracellular] <-> H+ [cytosol] + Phenylalanyl-Tyrosinyl-Lysine [cytosol]. Transport of PhetyrLys, Extracellular, encoded by SLC15A1 or SLC15A2.
- H+ [extracellular] + Prolyl-Arginyl-Aspartate [extracellular] <-> H+ [cytosol] + Prolyl-Arginyl-Aspartate [cytosol]. Transport of ProArgAsp, Extracellular, encoded by SLC15A1 or SLC15A2.
- H+ [extracellular] + Prolyl-Arginyl-Cysteine [extracellular] <-> H+ [cytosol] + Prolyl-Arginyl-Cysteine [cytosol]. Transport of ProArgCys, Extracellular, encoded by SLC15A1 or SLC15A2.
- H+ [extracellular] + Prolyl-Asparaginyl-Cysteine [extracellular] <-> H+ [cytosol] + Prolyl-Asparaginyl-Cysteine [cytosol]. Transport of ProAsnCys, Extracellular, encoded by SLC15A1 or SLC15A2.
- H+ [extracellular] + Prolyl-Cysteine [extracellular] <-> H+ [cytosol] + Prolyl-Cysteine [cytosol]. Transport of ProCys, Extracellular, encoded by SLC15A1 or SLC15A2.
- H+ [extracellular] + Prolyl-Glutaminyl-Proline [extracellular] <-> H+ [cytosol] + Prolyl-Glutaminyl-Proline [cytosol]. Transport of ProGlnPro, Extracellular, encoded by SLC15A1 or SLC15A2.
- H+ [extracellular] + Prolyl-Glutamatsyl-Lysine [extracellular] <-> H+ [cytosol] + Prolyl-Glutamatsyl-Lysine [cytosol]. Transport of ProGluLys, Extracellular, encoded by SLC15A1 or SLC15A2.
- H+ [extracellular] + Prolyl-Histidine [extracellular] <-> H+ [cytosol] + Prolyl-Histidine [cytosol]. Transport of ProHis, Extracellular, encoded by SLC15A1 or SLC15A2.
- H+ [extracellular] + Prolyl-Histidyl-Tyrosine [extracellular] <-> H+ [cytosol] + Prolyl-Histidyl-Tyrosine [cytosol]. Transport of ProHistyr, Extracellular, encoded by SLC15A1 or SLC15A2.
- H+ [extracellular] + Prolyl-Leucyl-Arginine [extracellular] <-> H+ [cytosol] + Prolyl-Leucyl-Arginine [cytosol]. Transport of ProLeuArg, Extracellular, encoded by SLC15A1 or SLC15A2.
- H+ [extracellular] + Prolyl-Lysyl-Proline [extracellular] <-> H+ [cytosol] + Prolyl-Lysyl-Proline [cytosol]. Transport of ProLysPro, Extracellular, encoded by SLC15A1 or SLC15A2.
- H+ [extracellular] + Prolyl-Phenylalanine [extracellular] <-> H+ [cytosol] + Prolyl-Phenylalanine [cytosol]. Transport of ProPhe, Extracellular, encoded by SLC15A1 or SLC15A2.
- H+ [extracellular] + Prolyl-Prolyl-Arginine [extracellular] <-> H+ [cytosol] + Prolyl-Prolyl-Arginine [cytosol]. Transport of ProProArg, Extracellular, encoded by SLC15A1 or SLC15A2.
- H+ [extracellular] + Prolyl-Prolyl-Proline [extracellular] <-> H+ [cytosol] + Prolyl-Prolyl-Proline [cytosol]. Transport of ProProPro, Extracellular, encoded by SLC15A1 or SLC15A2.
- H+ [extracellular] + Prolyl-Tryptophanyl-Lysine [extracellular] <-> H+ [cytosol] + Prolyl-Tryptophanyl-Lysine [cytosol]. Transport of ProTrpLys, Extracellular, encoded by SLC15A1 or SLC15A2.
- H+ [extracellular] + Prolyl-Tryptophanyl-Threonine [extracellular] <-> H+ [cytosol] + Prolyl-Tryptophanyl-Threonine [cytosol]. Transport of ProTrpThr, Extracellular, encoded by SLC15A1 or SLC15A2.
- H+ [extracellular] + Prolyl-Valyl-Glutamine [extracellular] <-> H+ [cytosol] + Prolyl-Valyl-Glutamine [cytosol]. Transport of ProValGln, Extracellular, encoded by SLC15A1 or SLC15A2.
- H+ [extracellular] + Seryl-Arginyl-Alanine [extracellular] <-> H+ [cytosol] + Seryl-Arginyl-Alanine [cytosol]. Transport of SerArgAla, Extracellular, encoded by SLC15A1 or SLC15A2.
- H+ [extracellular] + Seryl-Arginyl-Tryptophan [extracellular] <-> H+ [cytosol] + Seryl-Arginyl-Tryptophan [cytosol]. Transport of SerArgTrp, Extracellular, encoded by SLC15A1 or SLC15A2.
- H+ [extracellular] + Seryl-Cysteinyl-Arginine [extracellular] <-> H+ [cytosol] + Seryl-Cysteinyl-Arginine [cytosol]. Transport of SerCysArg, Extracellular, encoded by SLC15A1 or SLC15A2.
- H+ [extracellular] + Seryl-Glycyl-Glutamate [extracellular] <-> H+ [cytosol] + Seryl-Glycyl-Glutamate [cytosol]. Transport of SerGlyGlu, Extracellular, encoded by SLC15A1 or SLC15A2.
- H+ [extracellular] + Seryl-Lysyl-Histidine [extracellular] <-> H+ [cytosol] + Seryl-Lysyl-Histidine [cytosol]. Transport of SerLysHis, Extracellular, encoded by SLC15A1 or SLC15A2.
- H+ [extracellular] + Seryl-Phenylalanyl-Lysine [extracellular] <-> H+ [cytosol] + Seryl-Phenylalanyl-Lysine [cytosol]. Transport of SerPheLys, Extracellular, encoded by SLC15A1 or SLC15A2.
- H+ [extracellular] + Seryl-Tryptophanyl-Histidine [extracellular] <-> H+ [cytosol] + Seryl-Tryptophanyl-Histidine [cytosol]. Transport of SerTrpHis, Extracellular, encoded by SLC15A1 or SLC15A2.
- H+ [extracellular] + Threonyl-Arginyl-Tyrosine [extracellular] <-> H+ [cytosol] + Threonyl-Arginyl-Tyrosine [cytosol]. Transport of ThrArgtyr, Extracellular, encoded by SLC15A1 or SLC15A2.
- H+ [extracellular] + Threonyl-Asparaginyl-Tyrosine [extracellular] <-> H+ [cytosol] + Threonyl-Asparaginyl-Tyrosine [cytosol]. Transport of ThrAsntyr, Extracellular, encoded by SLC15A1 or SLC15A2.
- H+ [extracellular] + Threonyl-Glutaminyl-Glutamate [extracellular] <-> H+ [cytosol] + Threonyl-Glutaminyl-Glutamate [cytosol]. Transport of ThrGlnGlu, Extracellular, encoded by SLC15A1 or SLC15A2.
- H+ [extracellular] + Threonyl-Glutaminyl-Tyrosine [extracellular] <-> H+ [cytosol] + Threonyl-Glutaminyl-Tyrosine [cytosol]. Transport of ThrGlntyr, Extracellular, encoded by SLC15A1 or SLC15A2.
- H+ [extracellular] + Threonyl-Histidinyl-Histidine [extracellular] <-> H+ [cytosol] + Threonyl-Histidinyl-Histidine [cytosol]. Transport of ThrHisHis, Extracellular, encoded by SLC15A1 or SLC15A2.
- H+ [extracellular] + Threonyl-Isoleucyl-Arginine [extracellular] <-> H+ [cytosol] + Threonyl-Isoleucyl-Arginine [cytosol]. Transport of ThrIleArg, Extracellular, encoded by SLC15A1 or SLC15A2.
- H+ [extracellular] + Threonyl-Methionyl-Arginine [extracellular] <-> H+ [cytosol] + Threonyl-Methionyl-Arginine [cytosol]. Transport of ThrMetArg, Extracellular, encoded by SLC15A1 or SLC15A2.
- H+ [extracellular] + Threonyl-Phenylalanyl-Arginine [extracellular] <-> H+ [cytosol] + Threonyl-Phenylalanyl-Arginine [cytosol]. Transport of ThrPheArg, Extracellular, encoded by SLC15A1 or SLC15A2.
- H+ [extracellular] + Threonyl-Seryl-Arginine [extracellular] <-> H+ [cytosol] + Threonyl-Seryl-Arginine [cytosol]. Transport of ThrSerArg, Extracellular, encoded by SLC15A1 or SLC15A2.
- H+ [extracellular] + Threonyl-Threonyl-Arginine [extracellular] <-> H+ [cytosol] + Threonyl-Threonyl-Arginine [cytosol]. Transport of ThrThrArg, Extracellular, encoded by SLC15A1 or SLC15A2.
- H+ [extracellular] + Threonyl-Tyrosyl-Methionine [extracellular] <-> H+ [cytosol] + Threonyl-Tyrosyl-Methionine [cytosol]. Transport of ThrtyrMet, Extracellular, encoded by SLC15A1 or SLC15A2.
- H+ [extracellular] + Tryptophanyl-Alanyl-Proline [extracellular] <-> H+ [cytosol] + Tryptophanyl-Alanyl-Proline [cytosol]. Transport of TrpAlaPro, Extracellular, encoded by SLC15A1 or SLC15A2.
- H+ [extracellular] + Tryptophanyl-Arginyl-Alanine [extracellular] <-> H+ [cytosol] + Tryptophanyl-Arginyl-Alanine [cytosol]. Transport of TrpArgAla, Extracellular, encoded by SLC15A1 or SLC15A2.
- H+ [extracellular] + Tryptophanyl-Aspartyl-Aspartate [extracellular] <-> H+ [cytosol] + Tryptophanyl-Aspartyl-Aspartate [cytosol]. Transport of TrpAspAsp, Extracellular, encoded by SLC15A1 or SLC15A2.
- H+ [extracellular] + Tryptophanyl-Glutaminyl-Glutamine [extracellular] <-> H+ [cytosol] + Tryptophanyl-Glutaminyl-Glutamine [cytosol]. Transport of TrpGlnGln, Extracellular, encoded by SLC15A1 or SLC15A2.
- H+ [extracellular] + Tryptophanyl-Glutamyl-Glycine [extracellular] <-> H+ [cytosol] + Tryptophanyl-Glutamyl-Glycine [cytosol]. Transport of TrpGluGly, Extracellular, encoded by SLC15A1 or SLC15A2.
- H+ [extracellular] + Tryptophanyl-Glutamyl-Leucine [extracellular] <-> H+ [cytosol] + Tryptophanyl-Glutamyl-Leucine [cytosol]. Transport of TrpGluLeu, Extracellular, encoded by SLC15A1 or SLC15A2.
- H+ [extracellular] + Tryptophanyl-Glutamyl-Proline [extracellular] <-> H+ [cytosol] + Tryptophanyl-Glutamyl-Proline [cytosol]. Transport of TrpGluPro, Extracellular, encoded by SLC15A1 or SLC15A2.
- H+ [extracellular] + Tryptophanyl-Glutamyl-Tyrosine [extracellular] <-> H+ [cytosol] + Tryptophanyl-Glutamyl-Tyrosine [cytosol]. Transport of TrpGlutyr, Extracellular, encoded by SLC15A1 or SLC15A2.
- H+ [extracellular] + Tryptophanyl-Glycyl-Leucine [extracellular] <-> H+ [cytosol] + Tryptophanyl-Glycyl-Leucine [cytosol]. Transport of TrpGlyLeu, Extracellular, encoded by SLC15A1 or SLC15A2.
- H+ [extracellular] + Tryptophanyl-Glycyl-Phenylalanine [extracellular] <-> H+ [cytosol] + Tryptophanyl-Glycyl-Phenylalanine [cytosol]. Transport of TrpGlyPhe, Extracellular, encoded by SLC15A1 or SLC15A2.
- H+ [extracellular] + Tryptophanyl-Glycyl-Valine [extracellular] <-> H+ [cytosol] + Tryptophanyl-Glycyl-Valine [cytosol]. Transport of TrpGlyVal, Extracellular, encoded by SLC15A1 or SLC15A2.
- H+ [extracellular] + Tryptophanyl-Histidyl-Methionine [extracellular] <-> H+ [cytosol] + Tryptophanyl-Histidyl-Methionine [cytosol]. Transport of TrpHisMet, Extracellular, encoded by SLC15A1 or SLC15A2.
- H+ [extracellular] + Tryptophanyl-Isoleucyl-Lysine [extracellular] <-> H+ [cytosol] + Tryptophanyl-Isoleucyl-Lysine [cytosol]. Transport of TrpIleLys, Extracellular, encoded by SLC15A1 or SLC15A2.
- H+ [extracellular] + Tryptophanyl-Isoleucyl-Tryptophan [extracellular] <-> H+ [cytosol] + Tryptophanyl-Isoleucyl-Tryptophan [cytosol]. Transport of TrpIleTrp, Extracellular, encoded by SLC15A1 or SLC15A2.
- H+ [extracellular] + Tryptophanyl-Leucyl-Valine [extracellular] <-> H+ [cytosol] + Tryptophanyl-Leucyl-Valine [cytosol]. Transport of TrpLeuVal, Extracellular, encoded by SLC15A1 or SLC15A2.
- H+ [extracellular] + Tryptophanyl-Lysine [extracellular] <-> H+ [cytosol] + Tryptophanyl-Lysine [cytosol]. Transport of TrpLys, Extracellular, encoded by SLC15A1 or SLC15A2.
- H+ [extracellular] + Tryptophanyl-Methionyl-Arginine [extracellular] <-> H+ [cytosol] + Tryptophanyl-Methionyl-Arginine [cytosol]. Transport of TrpMetArg, Extracellular, encoded by SLC15A1 or SLC15A2.
- H+ [extracellular] + Tryptophanyl-Methionyl-Valine [extracellular] <-> H+ [cytosol] + Tryptophanyl-Methionyl-Valine [cytosol]. Transport of TrpMetVal, Extracellular, encoded by SLC15A1 or SLC15A2.
- H+ [extracellular] + Tryptophanyl-Phenylalanine [extracellular] <-> H+ [cytosol] + Tryptophanyl-Phenylalanine [cytosol]. Transport of TrpPhe, Extracellular, encoded by SLC15A1 or SLC15A2.
- H+ [extracellular] + Tryptophanyl-Prolyl-Glycine [extracellular] <-> H+ [cytosol] + Tryptophanyl-Prolyl-Glycine [cytosol]. Transport of TrpProGly, Extracellular, encoded by SLC15A1 or SLC15A2.
- H+ [extracellular] + Tryptophanyl-Prolyl-Leucine [extracellular] <-> H+ [cytosol] + Tryptophanyl-Prolyl-Leucine [cytosol]. Transport of TrpProLeu, Extracellular, encoded by SLC15A1 or SLC15A2.
- H+ [extracellular] + Tryptophanyl-Prolyl-Valine [extracellular] <-> H+ [cytosol] + Tryptophanyl-Prolyl-Valine [cytosol]. Transport of TrpProVal, Extracellular, encoded by SLC15A1 or SLC15A2.
- H+ [extracellular] + Tryptophanyl-Seryl-Tyrosine [extracellular] <-> H+ [cytosol] + Tryptophanyl-Seryl-Tyrosine [cytosol]. Transport of TrpSertyr, Extracellular, encoded by SLC15A1 or SLC15A2.
- H+ [extracellular] + Tryptophanyl-Threonyl-Glutamate [extracellular] <-> H+ [cytosol] + Tryptophanyl-Threonyl-Glutamate [cytosol]. Transport of TrpThrGlu, Extracellular, encoded by SLC15A1 or SLC15A2.
- H+ [extracellular] + Tryptophanyl-Threonyl-Isoleucine [extracellular] <-> H+ [cytosol] + Tryptophanyl-Threonyl-Isoleucine [cytosol]. Transport of TrpThrIle, Extracellular, encoded by SLC15A1 or SLC15A2.
- H+ [extracellular] + Tryptophanyl-Threonyl-Tyrosine [extracellular] <-> H+ [cytosol] + Tryptophanyl-Threonyl-Tyrosine [cytosol]. Transport of TrpThrtyr, Extracellular, encoded by SLC15A1 or SLC15A2.
- H+ [extracellular] + Tryptophanyl-Tyrosyl-Glutamine [extracellular] <-> H+ [cytosol] + Tryptophanyl-Tyrosyl-Glutamine [cytosol]. Transport of TrptyrGln, Extracellular, encoded by SLC15A1 or SLC15A2.
- H+ [extracellular] + Tryptophanyl-Tyrosyl-Tyrosine [extracellular] <-> H+ [cytosol] + Tryptophanyl-Tyrosyl-Tyrosine [cytosol]. Transport of Trptyrtyr, Extracellular, encoded by SLC15A1 or SLC15A2.
- H+ [extracellular] + Tryptophanyl-Valyl-Aspartate [extracellular] <-> H+ [cytosol] + Tryptophanyl-Valyl-Aspartate [cytosol]. Transport of TrpValAsp, Extracellular, encoded by SLC15A1 or SLC15A2.
- H+ [extracellular] + Tyrosyl-Alanine [extracellular] <-> H+ [cytosol] + Tyrosyl-Alanine [cytosol]. Transport of TyrAla, Extracellular, encoded by SLC15A1 or SLC15A2.
- H+ [extracellular] + Tyrosyl-Alaninyl-Phenylalanine [extracellular] <-> H+ [cytosol] + Tyrosyl-Alaninyl-Phenylalanine [cytosol]. Transport of TyrAlaPhe, Extracellular, encoded by SLC15A1 or SLC15A2.
- H+ [extracellular] + Tyrosyl-Arginyl-Glutamate [extracellular] <-> H+ [cytosol] + Tyrosyl-Arginyl-Glutamate [cytosol]. Transport of TyrArgGlu, Extracellular, encoded by SLC15A1 or SLC15A2.
- H+ [extracellular] + Tyrosyl-Arginyl-Serine [extracellular] <-> H+ [cytosol] + Tyrosyl-Arginyl-Serine [cytosol]. Transport of TyrArgSer, Extracellular, encoded by SLC15A1 or SLC15A2.
- H+ [extracellular] + Tyrosyl-Aspartyl-Arginine [extracellular] <-> H+ [cytosol] + Tyrosyl-Aspartyl-Arginine [cytosol]. Transport of TyrAspArg, Extracellular, encoded by SLC15A1 or SLC15A2.
- H+ [extracellular] + Tyrosyl-Cysteinyl-Glycine [extracellular] <-> H+ [cytosol] + Tyrosyl-Cysteinyl-Glycine [cytosol]. Transport of TyrCysGly, Extracellular, encoded by SLC15A1 or SLC15A2.
- H+ [extracellular] + Tyrosyl-Cysteinyl-Threonine [extracellular] <-> H+ [cytosol] + Tyrosyl-Cysteinyl-Threonine [cytosol]. Transport of TyrCysThr, Extracellular, encoded by SLC15A1 or SLC15A2.
- H+ [extracellular] + Tyrosyl-Glutamate [extracellular] <-> H+ [cytosol] + Tyrosyl-Glutamate [cytosol]. Transport of TyrGlu, Extracellular, encoded by SLC15A1 or SLC15A2.
- H+ [extracellular] + Tyrosyl-Leucyl-Arginine [extracellular] <-> H+ [cytosol] + Tyrosyl-Leucyl-Arginine [cytosol]. Transport of TyrLeuArg, Extracellular, encoded by SLC15A1 or SLC15A2.
- H+ [extracellular] + Tyrosyl-Phenylalanyl-Tyrosine [extracellular] <-> H+ [cytosol] + Tyrosyl-Phenylalanyl-Tyrosine [cytosol]. Transport of TyrPhetyr, Extracellular, encoded by SLC15A1 or SLC15A2.
- H+ [extracellular] + Tyrosyl-Threonine [extracellular] <-> H+ [cytosol] + Tyrosyl-Threonine [cytosol]. Transport of TyrThr, Extracellular, encoded by SLC15A1 or SLC15A2.
- H+ [extracellular] + Tyrosyl-Tryptophanyl-Phenylalanine [extracellular] <-> H+ [cytosol] + Tyrosyl-Tryptophanyl-Phenylalanine [cytosol]. Transport of TyrTrpPhe, Extracellular, encoded by SLC15A1 or SLC15A2.
- H+ [extracellular] + Tyrosyl-Tyrosine [extracellular] <-> H+ [cytosol] + Tyrosyl-Tyrosine [cytosol]. Transport of Tyrtyr, Extracellular, encoded by SLC15A1 or SLC15A2.
- H+ [extracellular] + Tyrosyl-Valyl-Methionine [extracellular] <-> H+ [cytosol] + Tyrosyl-Valyl-Methionine [cytosol]. Transport of TyrValMet, Extracellular, encoded by SLC15A1 or SLC15A2.
- H+ [extracellular] + Valyl-Arginyl-Glycine [extracellular] <-> H+ [cytosol] + Valyl-Arginyl-Glycine [cytosol]. Transport of ValArgGly, Extracellular, encoded by SLC15A1 or SLC15A2.
- H+ [extracellular] + Valyl-Histidyl-Asparagine [extracellular] <-> H+ [cytosol] + Valyl-Histidyl-Asparagine [cytosol]. Transport of ValHisAsn, Extracellular, encoded by SLC15A1 or SLC15A2.
- H+ [extracellular] + Valyl-Leucyl-Phenylalanine [extracellular] <-> H+ [cytosol] + Valyl-Leucyl-Phenylalanine [cytosol]. Transport of ValLeuPhe, Extracellular, encoded by SLC15A1 or SLC15A2.
- H+ [extracellular] + Valyl-Lysyl-Tyrosine [extracellular] <-> H+ [cytosol] + Valyl-Lysyl-Tyrosine [cytosol]. Transport of ValLystyr, Extracellular, encoded by SLC15A1 or SLC15A2.
- H+ [extracellular] + Valyl-Phenylalanyl-Arginine [extracellular] <-> H+ [cytosol] + Valyl-Phenylalanyl-Arginine [cytosol]. Transport of ValPheArg, Extracellular, encoded by SLC15A1 or SLC15A2.
- H+ [extracellular] + Valyl-Prolyl-Tryptophan [extracellular] <-> H+ [cytosol] + Valyl-Prolyl-Tryptophan [cytosol]. Transport of ValProTrp, Extracellular, encoded by SLC15A1 or SLC15A2.
- H+ [extracellular] + Valyl-Seryl-Arginine [extracellular] <-> H+ [cytosol] + Valyl-Seryl-Arginine [cytosol]. Transport of ValSerArg, Extracellular, encoded by SLC15A1 or SLC15A2.
- H+ [extracellular] + Valyl-Tryptophanyl-Phenylalanine [extracellular] <-> H+ [cytosol] + Valyl-Tryptophanyl-Phenylalanine [cytosol]. Transport of ValTrpPhe, Extracellular, encoded by SLC15A1 or SLC15A2.
- H+ [extracellular] + Valyl-Tryptophanyl-Valine [extracellular] <-> H+ [cytosol] + Valyl-Tryptophanyl-Valine [cytosol]. Transport of ValTrpVal, Extracellular, encoded by SLC15A1 or SLC15A2.
- H+ [extracellular] + Valyl-Valine [extracellular] <-> H+ [cytosol] + Valyl-Valine [cytosol]. Transport of ValVal, Extracellular, encoded by SLC15A1 or SLC15A2.
- H+ [extracellular] + Tryptophanyl-Glycyl-Aspartate [extracellular] <-> H+ [cytosol] + Tryptophanyl-Glycyl-Aspartate [cytosol]. Transport of TrpGlyAsp, Extracellular, encoded by SLC15A1 or SLC15A2.
- 2-Palmitoylglycerophosphocholine [extracellular] <-> 2-Palmitoylglycerophosphocholine [cytosol]. Transport of 2-Palmitoylglycerophosphocholine, no gene assigned.
- 1-Gamma-Linolenoyl-Cholesterol, Cholesterol-Ester (18:3, Delta 6, 9, 12) [extracellular] <-> 1-Gamma-Linolenoyl-Cholesterol, Cholesterol-Ester (18:3, Delta 6, 9, 12) [cytosol]. Transport of 1-Gamma-Linolenoyl-Cholesterol, Cholesterol-Ester (18:3, Delta 6, 9, 12), no gene assigned.
- 1-Gamma-Linolenoyl-Cholesterol, Cholesterol-Ester (18:3, Delta 6, 9, 12) [cytosol] <-> 1-Gamma-Linolenoyl-Cholesterol, Cholesterol-Ester (18:3, Delta 6, 9, 12) [lysosome]. Intracellular Transport of 1-Gamma-Linolenoyl-Cholesterol, Cholesterol-Ester (18:3, Delta 6, 9, 12), no gene assigned.
- 1-Linoleoyl-Cholesterol, Cholesterol-Ester (18:2, Delta 9, 12) [extracellular] <-> 1-Linoleoyl-Cholesterol, Cholesterol-Ester (18:2, Delta 9, 12) [cytosol]. Transport of 1-Gamma-Linolenoyl-Cholesterol, Cholesterol-Ester (18:2, Delta 9, 12), no gene assigned.
- 1-Linoleoyl-Cholesterol, Cholesterol-Ester (18:2, Delta 9, 12) [cytosol] <-> 1-Linoleoyl-Cholesterol, Cholesterol-Ester (18:2, Delta 9, 12) [lysosome]. Intracellular Transport of 1-Linoleoyl-Cholesterol, Cholesterol-Ester (18:2, Delta 9, 12), no gene assigned.
- 1-Vaccenoyl-Cholesterol, Cholesterol-Ester (18:1, Delta 11) [extracellular] <-> 1-Vaccenoyl-Cholesterol, Cholesterol-Ester (18:1, Delta 11) [cytosol]. Transport of 1-Vaccenoyl-Cholesterol, Cholesterol-Ester (18:1, Delta 11), no gene assigned.
- 1-Vaccenoyl-Cholesterol, Cholesterol-Ester (18:1, Delta 11) [cytosol] <-> 1-Vaccenoyl-Cholesterol, Cholesterol-Ester (18:1, Delta 11) [lysosome]. Intracellular Transport of 1-Vaccenoyl-Cholesterol, Cholesterol-Ester (18:1, Delta 11), no gene assigned.
- 1-Timnodnoyl-Cholesterol, Cholesterol-Ester (20:5, Delta 5,8,11,14,17) [extracellular] <-> 1-Timnodnoyl-Cholesterol, Cholesterol-Ester (20:5, Delta 5,8,11,14,17) [cytosol]. Transport of 1-Timnodnoyl-Cholesterol, Cholesterol-Ester (20:5, Delta 5, 8, 11, 14, 17), no gene assigned.
- 1-Timnodnoyl-Cholesterol, Cholesterol-Ester (20:5, Delta 5,8,11,14,17) [cytosol] <-> 1-Timnodnoyl-Cholesterol, Cholesterol-Ester (20:5, Delta 5,8,11,14,17) [lysosome]. Intracellular Transport of 1-Timnodnoyl-Cholesterol, Cholesterol-Ester (20:5, Delta 5, 8, 11, 14, 17), no gene assigned.
- Cholesteryl Arachidonate, Cholesterol-Ester (20:4, Delta 5,8,11,14) [extracellular] <-> Cholesteryl Arachidonate, Cholesterol-Ester (20:4, Delta 5,8,11,14) [cytosol]. Transport of Cholesteryl Arachidonate, Cholesterol-Ester (20:4, Delta 5, 8, 11, 14), no gene assigned.
- Cholesteryl Arachidonate, Cholesterol-Ester (20:4, Delta 5,8,11,14) [cytosol] <-> Cholesteryl Arachidonate, Cholesterol-Ester (20:4, Delta 5,8,11,14) [lysosome]. Intracellular Transport of Cholesteryl Arachidonate, Cholesterol-Ester (20:4, Delta 5, 8, 11, 14), no gene assigned.
- Cholesteryl Docosahexanoate, Cholesterol-Ester (22:6, Delta 4,7,10,13,16,19) [extracellular] <-> Cholesteryl Docosahexanoate, Cholesterol-Ester (22:6, Delta 4,7,10,13,16,19) [cytosol]. Transport of Cholesteryl Docosahexanoate, Cholesterol-Ester (22:6, Delta 4, 7, 10, 13, 16, 19), no gene assigned.
- Cholesteryl Docosahexanoate, Cholesterol-Ester (22:6, Delta 4,7,10,13,16,19) [cytosol] <-> Cholesteryl Docosahexanoate, Cholesterol-Ester (22:6, Delta 4,7,10,13,16,19) [lysosome]. Intracellular Transport of Cholesteryl Docosahexanoate, Cholesterol-Ester (22:6, Delta 4, 7, 10, 13, 16, 19), no gene assigned.
- 1-Docosatetraenoyglycerophosphoethanolamine (22:4, Delta 7, 10, 13, 16) [extracellular] <-> 1-Docosatetraenoyglycerophosphoethanolamine (22:4, Delta 7, 10, 13, 16) [cytosol]. Transport of 1-Docosatetraenoyglycerophosphoethanolamine (22:4, Delta 7, 10, 13, 16), no gene assigned.
- Lysopc A C26:1 (Delta 5) [extracellular] <-> Lysopc A C26:1 (Delta 5) [cytosol]. Transport of Lysopc A C26:1 (Delta 5), no gene assigned.
- Lysopc A C28:1 (Delta 5) [extracellular] <-> Lysopc A C28:1 (Delta 5) [cytosol]. Transport of Lysopc A C28:1 (Delta 5), no gene assigned.
- Lysopc A C28:0 [extracellular] <-> Lysopc A C28:0 [cytosol]. Transport of Lysopc A C28:0, no gene assigned.
- 3-Hydroxy Butyryl Carnitine [extracellular] <-> 3-Hydroxy Butyryl Carnitine [cytosol]. Transport of 3-Hydroxy Butyryl Carnitine, no gene assigned.
- 3-Hydroxydodecanoylcarnitine [extracellular] <-> 3-Hydroxydodecanoylcarnitine [cytosol]. Transport of 3-Hydroxydodecanoylcarnitine, no gene assigned.
- 3-Hydroxydecanoylcarnitine [extracellular] <-> 3-Hydroxydecanoylcarnitine [cytosol]. Transport of 3-Hydroxydecanoylcarnitine, no gene assigned.
- 3-Hydroxyhexadecenoylcarnitine [extracellular] <-> 3-Hydroxyhexadecenoylcarnitine [cytosol]. Transport of 3-Hydroxyhexadecenoylcarnitine, no gene assigned.
- 3-Hydroxyhexadecanoylcarnitine [extracellular] <-> 3-Hydroxyhexadecanoylcarnitine [cytosol]. Transport of 3-Hydroxyhexadecanoylcarnitine, no gene assigned.
- 3-Hydroxy-Isovaleryl Carnitine [extracellular] <-> 3-Hydroxy-Isovaleryl Carnitine [cytosol]. Transport of 3-Hydroxy-Isovaleryl Carnitine, no gene assigned.
- 3-Hydroxyoctadecadienoylcarnitine [extracellular] <-> 3-Hydroxyoctadecadienoylcarnitine [cytosol]. Transport of 3-Hydroxyoctadecadienoylcarnitine, no gene assigned.
- 3-Hydroxyoctadecanoyl Carnitine [extracellular] <-> 3-Hydroxyoctadecanoyl Carnitine [cytosol]. Transport of 3-Hydroxyoctadecanoyl Carnitine, no gene assigned.
- 3-Hydroxy-Octadecenoyl Carnitine [extracellular] <-> 3-Hydroxy-Octadecenoyl Carnitine [cytosol]. Transport of 3-Hydroxy-Octadecenoyl Carnitine, no gene assigned.
- 3-Hydroxy-Tetradecanoyl Carnitine [extracellular] <-> 3-Hydroxy-Tetradecanoyl Carnitine [cytosol]. Transport of 3-Hydroxy-Tetradecanoyl Carnitine, no gene assigned.
- 3-Hydroxy Tetradecenoyl-7-Carnitine [extracellular] <-> 3-Hydroxy Tetradecenoyl-7-Carnitine [cytosol]. Transport of 3-Hydroxy Tetradecenoyl-7-Carnitine, no gene assigned.
- 3-Hydroxy Trans7,10-Hexadecadienoyl Carnitine [extracellular] <-> 3-Hydroxy Trans7,10-Hexadecadienoyl Carnitine [cytosol]. Transport of 3-Hydroxy Trans7, 10-Hexadecadienoyl Carnitine, no gene assigned.
- 3-Hydroxy Trans5,8Tetradecadienoyl Carnitine [extracellular] <-> 3-Hydroxy Trans5,8Tetradecadienoyl Carnitine [cytosol]. Transport of 3-Hydroxy Trans5, 8Tetradecadienoyl Carnitine, no gene assigned.
- Decenoyl Carnitine [extracellular] <-> Decenoyl Carnitine [cytosol]. Transport of Decenoyl Carnitine, no gene assigned.
- Decanoyl Carnitine [extracellular] <-> Decanoyl Carnitine [cytosol]. Transport of Decanoyl Carnitine, no gene assigned.
- Sebacoyl Carnitine [extracellular] <-> Sebacoyl Carnitine [cytosol]. Transport of Sebacoyl Carnitine, no gene assigned.
- Dodecanedioyl Carnitine [extracellular] <-> Dodecanedioyl Carnitine [cytosol]. Transport of Dodecanedioyl Carnitine, no gene assigned.
- Hexadecanedioic Acid Mono-L-Carnitine Ester [extracellular] <-> Hexadecanedioic Acid Mono-L-Carnitine Ester [cytosol]. Transport of Hexadecanedioic Acid Mono-L-Carnitine Ester, no gene assigned.
- Malonyl Carnitine [extracellular] <-> Malonyl Carnitine [cytosol]. Transport of Malonyl Carnitine, no gene assigned.
- Succinyl Carnitine [extracellular] <-> Succinyl Carnitine [cytosol]. Transport of Succinyl Carnitine, no gene assigned.
- Tiglyl Carnitine [extracellular] <-> Tiglyl Carnitine [cytosol]. Transport of Tiglyl Carnitine, no gene assigned.
- Glutaryl Carnitine [extracellular] <-> Glutaryl Carnitine [cytosol]. Transport of Glutaryl Carnitine, no gene assigned.
- Adipoyl Carnitine [extracellular] <-> Adipoyl Carnitine [cytosol]. Transport of Adipoyl Carnitine, no gene assigned.
- Octenoyl Carnitine [extracellular] <-> Octenoyl Carnitine [cytosol]. Transport of Octenoyl Carnitine, no gene assigned.
- L-octanoylcarnitine [extracellular] <-> L-octanoylcarnitine [cytosol]. Transport of Octanoyl Carnitine, no gene assigned.
- Suberyl Carnitine [extracellular] <-> Suberyl Carnitine [cytosol]. Transport of Suberyl Carnitine, no gene assigned.
- Lauroyl Carnitine [extracellular] <-> Lauroyl Carnitine [cytosol]. Transport of Lauroyl Carnitine, no gene assigned.
- Dodecenoyl Carnitine [extracellular] <-> Dodecenoyl Carnitine [cytosol]. Transport of Dodecenoyl Carnitine, no gene assigned.
- Decadienoyl Carnitine [extracellular] <-> Decadienoyl Carnitine [cytosol]. Transport of Decadienoyl Carnitine, no gene assigned.
- Isovaleryl Carnitine [extracellular] <-> Isovaleryl Carnitine [cytosol]. Transport of Isovaleryl Carnitine, no gene assigned.
- Tetradecadienoyl Carnitine [extracellular] <-> Tetradecadienoyl Carnitine [cytosol]. Transport of Tetradecadienoyl Carnitine, no gene assigned.
- Tetradecenoyl Carnitine [extracellular] <-> Tetradecenoyl Carnitine [cytosol]. Transport of Tetradecenoyl Carnitine, no gene assigned.
- hippurate [mitochondria] <-> hippurate [cytosol]. Intracellular Transport for Benzoyl-Glycine, no gene assigned.
- hippurate [cytosol] <-> hippurate [extracellular]. Transport of Hippurate (Benzoylglycine), Extracellular, no gene assigned.
- phenylacetylglycine [mitochondria] <-> phenylacetylglycine [cytosol]. Transport of Phenylacetylglycine, Mitochondrial, no gene assigned.
- phenylacetylglycine [cytosol] <-> phenylacetylglycine [extracellular]. Transport of phenylacetylglycine, no gene assigned. PMID 19072164.
- Hexanoate (N-C6:0) [mitochondria] <-> Hexanoate (N-C6:0) [cytosol]. Transport of Hexanoate (N-C6:0), Mitochondrial, no gene assigned.
- Hexanoate (N-C6:0) [peroxisome] <-> Hexanoate (N-C6:0) [cytosol]. Transport of Hexanoate (N-C6:0), Peroxisome, no gene assigned.
- Hexanoate (N-C6:0) [cytosol] <-> Hexanoate (N-C6:0) [extracellular]. Transport of Hexanoate (N-C6:0), Extracellular, no gene assigned.
- L-Homocystine [cytosol] <-> L-Homocystine [extracellular]. Transport of Homocystine, no gene assigned.

Subsystem: Transport reactions